699186.6 (emmamglass/PATHGENN): Tryptophan metabolism
Organism: Enterococcus faecalis R712
5 reactions and 9 genes.
The model file names no subsystems; reactions are grouped by the subsystem or pathway that their identifiers have in BiGG, VMH, KEGG or MetaCyc, so a group may be only a fragment of its pathway.
The model names genes by KEGG entries, such as efi:OG1RF_10198. These are probably homologs, not this organism's own genes.

- 5-Hydroxyindoleacetaldehyde + H2O + NAD <-> 5-Hydroxyindoleacetate + NADH + 2 H+ in the cytosol. 5-Hydroxyindoleacetaldehyde:NAD+ oxidoreductase (EC 1.2.1.3), encoded by efi:OG1RF_10198.
- Indoleacetaldehyde + H2O + NAD <-> Indoleacetate + NADH + 2 H+ in the cytosol. Indole-3-acetaldehyde:NAD+ oxidoreductase (EC 1.2.1.3), encoded by efi:OG1RF_10198.
- Indole-3-acetamide + H2O -> NH3 + Indoleacetate in the cytosol. Indole Acetamide Hydrolase (EC 3.5.1.4), encoded by efl:EF62_1122 or lagg:B0E33_10030 or efs:EFS1_2418 or spm:spyM18_2055.
- o-Aminomuconate + H2O -> NH3 + 4-Oxalocrotonate in the cytosol. 2-Aminomuconate Aminohydrolase (EC 3.5.99.5), encoded by cber:B5D82_03520 or sur:STAUR_2724.
- 2 3-Hydroxyanthranilate + 4 O2 -> 2 O2- + Cinnavalininate + 2 H2O2 + 2 H+ in the cytosol. Hydorogen-peroxide:hydrogen-peroxide oxidoreductase (EC 1.11.1.21, 1.11.1.6), encoded by efi:OG1RF_11314 or rsa:RSal33209_0845.

Genes: efi:OG1RF_10198, efl:EF62_1122, lagg:B0E33_10030, efs:EFS1_2418, spm:spyM18_2055, cber:B5D82_03520, sur:STAUR_2724, efi:OG1RF_11314, rsa:RSal33209_0845